Lysine biosynthesis in an organism or community that the file does not name
Subsystem of MIT1002-GEM (C-CoMP-STC/GEM-mit1002), a genome-scale metabolic model of an organism or community that the file does not name. It holds 12 reactions and 11 genes.
The model file names no subsystems; reactions are grouped by the subsystem or pathway that their identifiers have in BiGG, VMH, KEGG or MetaCyc, so a group may be only a fragment of its pathway.

1. rxn03012 (rxn03012_c0), EC 3.5.99.-
   L-2-Amino-6-oxopimelate => H2O + H+ + tetrahydrodipicolinate  (cytosol)
   Rhea 24798, 24800; KEGG R04336; MetaNetX MNXR139271, MNXR108820

2. Succinyl-CoA:2,3,4,5-tetrahydropyridine-2,6-dicarboxylate N-succinyltransferase (rxn03031_c0), EC 2.3.1.117
   H2O + Succinyl-CoA + tetrahydrodipicolinate => CoA + N-Succinyl-L-2-amino-6-oxopimelate  (cytosol)
   Genes: dapD [WP_014948549.1]
   Rhea 17328; KEGG R04365; MetaNetX MNXR104806, MNXR138858

3. N-Succinyl-L-2,6-diaminoheptanedioate:2-oxoglutarate amino-transferase (rxn03087_c0), EC 2.6.1.17
   L-Glutamate + N-Succinyl-L-2-amino-6-oxopimelate <=> 2-Oxoglutarate + N-Succinyl-L-2,6-diaminopimelate  (cytosol)
   Genes: argD [WP_049588781.1]
   KEGG R04475; MetaNetX MNXR104301

4. N6-(L-1,3-Dicarboxypropyl)-L-lysine:NAD+ oxidoreductase (L-lysine-forming) (rxn00510_c0), EC 1.5.1.7
   NADH + 2-Oxoglutarate + L-Lysine + H+ <=> H2O + NAD + Saccharopine  (cytosol)
   Genes: G_WP_014950514.1 [WP_014950514.1]
   KEGG R00715; MetaNetX MNXR188816

5. L-2-Aminoadipate:2-oxoglutarate aminotransferase (rxn01423_c0), EC 2.6.1.39
   2-Oxoglutarate + L-2-Aminoadipate <=> L-Glutamate + 2-Oxoadipate  (cytosol)
   Genes: argD [WP_049588781.1]
   KEGG R01939

6. N-Succinyl-LL-2,6-diaminoheptanedioate amidohydrolase (rxn01973_c0), EC 3.5.1.18
   H2O + N-Succinyl-L-2,6-diaminopimelate <=> Succinate + LL-2,6-Diaminopimelate  (cytosol)
   Genes: (dapE [WP_049588971.1] and dapE [WP_049586563.1]) or (dapE [WP_049588971.1] and dapE [WP_049586563.1])
   Rhea 22611; KEGG R02734; MetaNetX MNXR104300

7. LL-2,6-Diaminoheptanedioate 2-epimerase (rxn01974_c0), EC 5.1.1.7
   LL-2,6-Diaminopimelate <=> meso-2,6-Diaminopimelate  (cytosol)
   Genes: dapF [WP_049587091.1]
   Rhea 15396; KEGG R02735; MetaNetX MNXR97143

8. UDP-N-acetylmuramoyl-L-alanyl-D-glutamate:(L)-meso-2,6-diaminoheptanedioate gamma-ligase (ADP-forming) (rxn02011_c0), EC 6.3.2.13
   ATP + meso-2,6-Diaminopimelate + UDP-N-acetylmuramoyl-L-alanyl-D-glutamate => ADP + Phosphate + H+ + UDP-N-acetylmuramoyl-L-alanyl-D-gamma-glutamyl-meso-2-6-diaminopimelate  (cytosol)
   Genes: G_WP_049586052.1 [WP_049586052.1]
   Rhea 23677, 23679; KEGG R02788; MetaNetX MNXR138890, MNXR107722

9. UDP-N-acetylmuramoyl-L-alanyl-D-glutamyl-meso-2,6-diaminoheptanedioate:D-alanyl-D-alanine ligase(ADP-forming) (rxn03164_c0), EC 6.3.2.15, 6.3.2.10
   ATP + Ala-Ala + UDP-N-acetylmuramoyl-L-alanyl-D-gamma-glutamyl-meso-2-6-diaminopimelate => ADP + Phosphate + H+ + UDP-N-acetylmuramoyl-L-alanyl-D-glutamyl-6-carboxy-L-lysyl-D-alanyl- D-alanine  (cytosol)
   Genes: murF [WP_049586053.1]
   Rhea 28375, 28377; KEGG R04617; MetaNetX MNXR139294

10. meso-2,6-diaminoheptanedioate carboxy-lyase (L-lysine-forming) (rxn00313_c0), EC 4.1.1.20
   H+ + meso-2,6-Diaminopimelate => CO2 + L-Lysine  (cytosol)
   Genes: lysA [WP_039226879.1]
   Rhea 15104, 15102; KEGG R00451; MetaNetX MNXR97141

11. 2,3,4,5-tetrahydrodipicolinate:NADP+ 4-oxidoreductase (rxn39451_c0), EC 1.17.1.8
   H+ + (2S,4S)-4-Hydroxy-2,3,4,5-tetrahydrodipicolinate + NADH <=> H2O + tetrahydrodipicolinate + NAD  (cytosol)
   Genes: dapB [WP_014976121.1]
   KEGG R04199

12. L-aspartate-4-semialdehyde hydro-lyase [adding pyruvate and cyclizing; (2S,4S)-4-hydroxy-2,3,4,5-tetrahydrodipicolinate-forming] (rxn40037_c0), EC 4.3.3.7
   Pyruvate + L-Aspartate4-semialdehyde => H2O + H+ + (2S,4S)-4-Hydroxy-2,3,4,5-tetrahydrodipicolinate  (cytosol)
   Genes: G_WP_049587081.1 [WP_049587081.1] and pahERO [WP_014949660.1]
   KEGG R10147; MetaNetX MNXR113514